Gut microbiome atlas model msp_1070: Amino sugar and nucleotide sugar metabolism
Organism: [Butyricicoccus] pullicaecorum (metagenomic species pangenome msp_1070)
11 reactions.
The model file names no subsystems; reactions are grouped by the subsystem or pathway that their identifiers have in BiGG, VMH, KEGG or MetaCyc, so a group may be only a fragment of its pathway.

reaction | equation | compartment | EC | gene rule | PMID
Hexosaminidase | H2O + Chitobiose → 2 N-Acetyl-D-glucosamine | cytosol | 3.2.1.52 | - | -
Protein-N(pai)-phosphohistidine:sugar N(pai)-phosphotransferase | H+ + N-Acetyl-D-glucosamine + Protein N-pros-phosphohistidine → N-Acetyl-D-glucosamine 6-phosphate + Protein histidine | cytosol | 2.7.1.69 | - | -
N-Acetyl-D-glucosamine-6-phosphate amidohydrolase | H2O + N-Acetyl-D-glucosamine 6-phosphate → Acetate + D-Glucosamine phosphate | cytosol | 3.5.1.25 | - | -
D-Glucosamine-6-phosphate ketol-isomerase(deaminating) | H2O + D-Glucosamine phosphate ⇌ NH3 + D-fructose-6-phosphate | cytosol | 3.5.99.6 | - | -
D-Glucosamine 1-phosphate 1,6-phosphomutase | D-Glucosamine1-phosphate ⇌ D-Glucosamine phosphate | cytosol | 5.4.2.10, 5.4.2.2 | - | -
Acetyl-CoA:D-glucosamine-1-phosphate N-acetyltransferase | Acetyl-CoA + D-Glucosamine1-phosphate → CoA + H+ + N-Acetyl-D-glucosamine1-phosphate | cytosol | 2.3.1.157, 2.3.1.4 | - | -
UTP:N-acetyl-alpha-D-glucosamine-1-phosphate uridylyltransferase | UTP + N-Acetyl-D-glucosamine1-phosphate ⇌ PPi + UDP-N-acetylglucosamine | cytosol | 2.7.7.23 | - | -
UDP-N-acetyl-D-glucosamine 2-epimerase | UDP-N-acetylglucosamine ⇌ UDP-N-acetyl-D-mannosamine | cytosol | 5.1.3.14 | - | -
rxn01953 | H2O + UDP-N-acetyl-D-mannosamine → UDP + N-Acetyl-D-mannosamine | cytosol | 3.1.4.-, 5.1.3.14 | - | -
Phosphoenolpyruvate:UDP-N-acetyl-D-glucosamine | UDP-N-acetylglucosamine + Phosphoenolpyruvate ⇌ Phosphate + H+ + UDP-N-acetylglucosamine enolpyruvate | cytosol | 2.5.1.7 | - | -
UDP-N-acetylmuramate:NADP+ oxidoreductase | NADPH + H+ + UDP-N-acetylglucosamine enolpyruvate → NADP + UDP-MurNAc | cytosol | 1.1.1.158 | - | -